One subsystem of 29391.22 (emmamglass/ProbioticsAndWomensHealth), a genome-scale metabolic model of Gemella morbillorum: 3 reactions and 6 genes.
The model file names no subsystems; reactions are grouped by the subsystem or pathway that their identifiers have in BiGG, VMH, KEGG or MetaCyc, so a group may be only a fragment of its pathway.
The model names genes by KEGG entries, such as apak:AP3564_13615. These are probably homologs, not this organism's own genes.

1. 5-amino-6-(5-phosphoribitylamino)uracil phosphatase, EC 3.1.3.-, 3.1.3.104
   5-Amino-6--5-phosphoribitylaminouracil + H2O → 4--1-D-Ribitylamino-5-aminouracil + Phosphate  (cytosol)
   Genes: apak:AP3564_13615 or vpn:A21D_02729 or hmn:HM131_02740 or bha:BH0497

2. ATP:riboflavin 5'-phosphotransferase, EC 2.7.1.26
   Riboflavin + ATP ⇌ ADP + FMN  (cytosol)
   Genes: gmo:NCTC11323_00619 or sbr:SY1_23010

3. ATP:FMN adenylyltransferase, EC 2.7.7.2
   ATP + FMN → FAD + PPi  (cytosol)
   Genes: gmo:NCTC11323_00619 or sbr:SY1_23010

Subsystem: Riboflavin metabolism